Thiamine metabolism in Gemella sanguinis
Subsystem of 84135.157 (emmamglass/ProbioticsAndWomensHealth), a genome-scale metabolic model of Gemella sanguinis. It holds 10 reactions and 11 genes.
The model file names no subsystems; reactions are grouped by the subsystem or pathway that their identifiers have in BiGG, VMH, KEGG or MetaCyc, so a group may be only a fragment of its pathway.
The model names genes by KEGG entries, such as gsa:FOC50_06465. These are probably homologs, not this organism's own genes.

1. Thiamin Hydrolase (rxn32104_c), EC 3.5.99.2
   Toxopyrimidine + 4-Methyl-5--2-hydroxyethyl-thiazole → H2O + Thiamin  (cytosol)
   Genes: gsa:FOC50_06465

2. Thiamine Pyrophosphokinase (rxn32226_c), EC 2.7.6.2
   ATP + Thiamin ⇌ AMP + TPP + H+  (cytosol)
   Genes: gsa:FOC50_07890

3. Thiamin Diphosphate Phosphohydrolase (rxn31790_c), EC 3.6.1.15
   TPP + H2O ⇌ Phosphate + H+ + Thiamine phosphate  (cytosol)
   Genes: gsa:FOC50_07880 or psuu:Psuf_007680

4. ATP:thiamine phosphotransferase (rxn01538_c), EC 2.7.1.89
   Thiamine phosphate + ADP → Thiamin + ATP  (cytosol)
   Genes: osg:BST96_09565 or bgj:AWC36_05560

5. Rxnqt-4191.D (rxn33098_c), EC 3.1.3.-, 3.1.3.100, 3.1.3.2
   H2O + Thiamine phosphate → Phosphate + H+ + Thiamin  (cytosol)
   Genes: gsa:FOC50_07880 or psuu:Psuf_007680 or llm:llmg_1854

6. Tmp-Ppase (rxn29006_c), EC 2.5.1.3
   4-Methyl-5--2-phosphoethyl-thiazole + H+ + 4-Amino-2-methyl-5-diphosphomethylpyrimidine ⇌ PPi + Thiamine phosphate  (cytosol)
   Genes: gsa:FOC50_06480

7. Hydroxymethylpyrimidine Kinase (Phosphorylating) (rxn28046_c), EC 2.7.1.49
   ATP + Toxopyrimidine ⇌ ADP + H+ + 4-Amino-5-phosphomethyl-2-methylpyrimidine  (cytosol)
   Genes: gsa:FOC50_06470

8. Hydroxymethylpyrimidine Phosphokinase (rxn28109_c), EC 2.7.4.7
   4-Amino-5-phosphomethyl-2-methylpyrimidine + ATP ⇌ 4-Amino-2-methyl-5-diphosphomethylpyrimidine + ADP  (cytosol)
   Genes: gsa:FOC50_06470

9. 1-Deoxy-D-Xylulose-5-Phosphate Synthase (rxn27845_c), EC 2.2.1.7
   Pyruvate + H+ + Glyceraldehyde3-phosphate → 1-deoxy-D-xylulose5-phosphate + CO2  (cytosol)
   Genes: gsa:FOC50_02960

10. Hydroxyethylthiazole Kinase (rxn31983_c), EC 2.7.1.50
   ATP + 4-Methyl-5--2-hydroxyethyl-thiazole ⇌ ADP + H+ + 4-Methyl-5--2-phosphoethyl-thiazole  (cytosol)
   Genes: gsa:FOC50_06475

Genes: osg:BST96_09565, bgj:AWC36_05560, gsa:FOC50_07880, psuu:Psuf_007680, llm:llmg_1854, gsa:FOC50_06465, gsa:FOC50_06470, gsa:FOC50_02960, gsa:FOC50_07890, gsa:FOC50_06480, gsa:FOC50_06475